Hyphomicrobium-nitrativorans (paromita98/RECONSTRUCTION-OF-GENOME-SCALE-METABOLIC-MODEL): L-alanine degradation II (to D-lactate)
Organism: Hyphomicrobium nitrativorans
3 reactions.

1. (R)-Lactate:NAD+ oxidoreductase (rxn00500_c0), EC 1.1.1.28
   NAD + D-Lactate <=> Pyruvate + H+ + NADH  (cytosol)
   KEGG R00704; MetaNetX MNXR101037

2. L-Alanine:2-oxoglutarate aminotransferase (rxn00191_c0), EC 2.6.1.2
   2-Oxoglutarate + L-Alanine <=> Pyruvate + L-Glutamate  (cytosol)
   KEGG R00258; MetaNetX MNXR95698

3. L-Glutamate:NAD+ oxidoreductase (deaminating) (rxn00182_c0), EC 1.4.1.3
   H2O + NAD + L-Glutamate <=> H+ + NH3 + NADH + 2-Oxoglutarate  (cytosol)
   KEGG R00243; MetaNetX MNXR100085